sulfate activation for sulfonation in an organism or community that the file does not name
Subsystem of SGB_006 (petemeng/metagenomics-best-practices), a genome-scale metabolic model of an organism or community that the file does not name. It holds 4 reactions and 3 genes.

- ATP + Sulfate <=> PPi + APS in the cytosol. ATP:sulfate adenylyltransferase (EC 2.7.7.4), encoded by SGB_006__k141_26974_2 and SGB_006__k141_26974_3.
- ATP + APS => H+ + ADP + 3-phosphoadenylylsulfate in the cytosol. ATP:adenylylsulfate 3'-phosphotransferase (EC 2.7.1.25), encoded by SGB_006__k141_11631_3.
- ATP + Selenate => PPi + H+ + Adenylylselenate in the cytosol. ATP:selenate adenylyltransferase (EC 2.7.7.4), encoded by SGB_006__k141_26974_2 and SGB_006__k141_26974_3.
- ATP + Adenylylselenate => H+ + ADP + 3'-Phosphoadenylylselenate in the cytosol. ATP:adenylylsulfate 3'-phosphotransferase (EC 2.7.1.25), encoded by SGB_006__k141_11631_3.